Cardiolipin Biosynthesis CL(a-13:0/a-13:0/i-24:0/i-21:0) (SMP0043964, PW044868)

Organism: Homo sapiens
Category: Disease

Description
Cardiolipin (CL) is an important component of the inner mitochondrial membrane where it constitutes about 20% of the total lipid composition. It is essential for the optimal function of numerous enzymes that are involved in mitochondrial energy metabolism. (Wikipedia) Cardiolipin biosynthesis occurs mainly in the mitochondria, but there also exists an alternative synthesis route for CDP-diacylglycerol that takes place in the endoplasmic reticulum. This second route may supplement this pathway. All membrane-localized enzymes are coloured dark green in the image. First, dihydroxyacetone phosphate (or glycerone phosphate) from glycolysis is used by the cytosolic enzyme glycerol-3-phosphate dehydrogenase [NAD(+)] to synthesize sn-glycerol 3-phosphate. Second, the mitochondrial outer membrane enzyme glycerol-3-phosphate acyltransferase esterifies an acyl-group to the sn-1 position of sn-glycerol 3-phosphate to form 1-acyl-sn-glycerol 3-phosphate (lysophosphatidic acid or LPA). Third, the enzyme 1-acyl-sn-glycerol-3-phosphate acyltransferase converts LPA into phosphatidic acid (PA or 1,2-diacyl-sn-glycerol 3-phosphate) by esterifying an acyl-group to the sn-2 position of the glycerol backbone. PA is then transferred to the inner mitochondrial membrane to continue cardiolipin synthesis. Fourth, magnesium-dependent phosphatidate cytidylyltransferase catalyzes the conversion of PA into CDP-diacylglycerol. Fifth, CDP-diacylglycerol--glycerol-3-phosphate 3-phosphatidyltransferase synthesizes phosphatidylglycerophosphate (PGP). Sixth, phosphatidylglycerophosphatase and protein-tyrosine phosphatase dephosphorylates PGP to form phosphatidylglycerol (PG). Last, cardiolipin synthase catalyzes the synthesis of cardiolipin by transferring a phosphatidyl group from a second CDP-diacylglycerol to PG. It requires a divalent metal cation cofactor. Newly synthesized cardiolipins undergo remodeling, a process carried out by the enzyme tafazzin. A mutated tafazzin gene disrupts this post-synthetic remodeling and causes Barth syndrome (BTHS), an X-linked human disease (PMID: 16973164). BTHS patients seem to lack acyl specificity and consequently, many potential cardiolipin species can exist (PMID: 16226238).

Proteins
Phosphatidate cytidylyltransferase 2 (CDS2, O95674); Cardiolipin synthase (CRLS1, Q9UJA2); CDP-diacylglycerol--glycerol-3-phosphate 3-phosphatidyltransferase, mitochondrial (PGS1, Q32NB8); Glycerol-3-phosphate acyltransferase 1, mitochondrial (GPAM, Q9HCL2); Glycerol-3-phosphate dehydrogenase [NAD(+)], cytoplasmic (GPD1, P21695); Phosphatidylglycerophosphatase and protein-tyrosine phosphatase 1 (PTPMT1, Q8WUK0); 1-acyl-sn-glycerol-3-phosphate acyltransferase epsilon (AGPAT5, Q9NUQ2)

Metabolites
Anteisotridecanoyl-CoA; CDP-DG(a-13:0/a-13:0); CDP-DG(i-24:0/i-21:0); CL(a-13:0/a-13:0/i-24:0/i-21:0); Coenzyme A; Cytidine monophosphate; Cytidine triphosphate; Dihydroxyacetone phosphate; Glycerol 3-phosphate; Hydrogen Ion; LPA(a-13:0/0:0); NAD; NADH; PA(a-13:0/a-13:0); PG(a-13:0/a-13:0); PGP(a-13:0/a-13:0); Phosphate; Pyrophosphate; Water

Steps
1. NADH + Dihydroxyacetone phosphate + Hydrogen Ion => NAD + Glycerol 3-phosphate; catalyst: Glycerol-3-phosphate dehydrogenase [NAD(+)], cytoplasmic (GPD1)
2. Anteisotridecanoyl-CoA + Glycerol 3-phosphate => Coenzyme A + LPA(a-13:0/0:0); catalyst: Glycerol-3-phosphate acyltransferase 1, mitochondrial (GPAM)
3. Anteisotridecanoyl-CoA + LPA(a-13:0/0:0) => Coenzyme A + PA(a-13:0/a-13:0); catalyst: 1-acyl-sn-glycerol-3-phosphate acyltransferase epsilon (AGPAT5)
4. Cytidine triphosphate + PA(a-13:0/a-13:0) => CDP-DG(a-13:0/a-13:0) + Pyrophosphate; catalyst: Phosphatidate cytidylyltransferase 2 (CDS2); EC 2.7.7.41
5. CDP-DG(a-13:0/a-13:0) + Glycerol 3-phosphate => Cytidine monophosphate + PGP(a-13:0/a-13:0); catalyst: CDP-diacylglycerol--glycerol-3-phosphate 3-phosphatidyltransferase, mitochondrial (PGS1); EC 2.7.8.5
6. Water + PGP(a-13:0/a-13:0) => Phosphate + PG(a-13:0/a-13:0); catalyst: Phosphatidylglycerophosphatase and protein-tyrosine phosphatase 1 (PTPMT1)
7. CDP-DG(i-24:0/i-21:0) + PG(a-13:0/a-13:0) => Cytidine monophosphate + CL(a-13:0/a-13:0/i-24:0/i-21:0); catalyst: Cardiolipin synthase (CRLS1)

Linked pathways
Glycolysis via Dihydroxyacetone phosphate

References
PMID 16678169, PMID 21173190, PMID 22409430, PMID 18238778, PMID 16460752, PMID 24549054, PMID 7772607, PMID 14702039, PMID 17974005